One subsystem of RU47_model (JuanJ092/RU47-modelos), a genome-scale metabolic model of an organism or community that the file does not name: 3 reactions and 3 genes.
The model file names no subsystems; reactions are grouped by the subsystem or pathway that their identifiers have in BiGG, VMH, KEGG or MetaCyc, so a group may be only a fragment of its pathway.

1. Menauinol oxidase  72 protons
   4 H+ [cytosol] + Menaquinol 7 [cytosol] + 0.5 O2 [cytosol] -> H2O [cytosol] + 4 H+ [extracellular space] + Menaquinone 7 [cytosol]
   Genes: WP_090454860.1

2. FMN reductase  NADPH dependent
   FMN C17H19N4O9P + H+ + NADPH -> Flavin mononucleotide reduced C17H21N4O9P + NADP+  (cytosol)

3. Nitrate reductase
   2 H+ [cytosol] + Menaquinol 7 [cytosol] + Nitrate [cytosol] -> H2O [cytosol] + 2 H+ [extracellular space] + Menaquinone 7 [cytosol] + Nitrite [cytosol]
   Genes: WP_046042889.1 or WP_090457542.1

Genes: WP_090454860.1, WP_046042889.1, WP_090457542.1

Subsystem: Membrane bioenergetics